Tetracycline biosynthesis in Lactobacillus salivarius (strain UCC118)
Subsystem of Path2Models BMID000000141757, a genome-scale metabolic model of Lactobacillus salivarius (strain UCC118). It holds 1 reaction and 4 genes.
The model assigns no subsystems; reactions are grouped by the KEGG pathway of their KEGG reaction, so a group may be only a fragment of its pathway. Arrows are two-way because the pipeline did not curate directions.

- H(+) + malonyl-CoA(5-) + ADP + phosphate ⇌ acetyl-CoA(4-) + ATP + bicarbonate in the intracellular. Acetyl-CoA:carbon-dioxide ligase (ADP-forming) (EC 6.4.1.2), encoded by LSL_0456 or LSL_0458 or LSL_0459 or LSL_0460.